Lactobacillus oris PB013-T2-3 (Tjmoutinho/Lactobacillus): Reactions with no subsystem (part 1 of 2)
Organism: Limosilactobacillus oris
309 reactions and 203 genes.

reaction | equation | compartment | EC | gene rule | PMID
rxn00390_c: N-Acyl-L-aspartate amidohydrolase | H2O + N-Acyl-L-aspartate <-> L-Aspartate + Carboxylic acid | cytosol | 3.5.1.15 | 908339_._3_._peg_._316 or 908339_._3_._peg_._770 | -
rxn12637_c: aminopeptidase | H2O + gly-asp-L <-> Glycine + L-Aspartate | cytosol | 3.4.13.18 | 908339_._3_._peg_._1194 or (908339_._3_._peg_._1382 or 908339_._3_._peg_._802) | -
rxn12846_c: Gly-Phe aminopeptidase | H2O + Gly-Phe <-> Glycine + L-Phenylalanine | cytosol | 3.4.11.2 | 908339_._3_._peg_._1194 or (908339_._3_._peg_._1382 or 908339_._3_._peg_._802) | -
rxn12641_c: aminopeptidase | H2O + L-alanylglycine <-> Glycine + L-Alanine | cytosol | 3.4.13.18 | 908339_._3_._peg_._1194 or (908339_._3_._peg_._1382 or 908339_._3_._peg_._802) | -
rxn12847_c: Gly-Try aminopeptidase | H2O + Gly-Tyr <-> Glycine + L-Tyrosine | cytosol | 3.4.11.2 | 908339_._3_._peg_._1194 or (908339_._3_._peg_._1382 or 908339_._3_._peg_._802) | -
rxn12646_c: aminopeptidase | H2O + Gly-Gln <-> Glycine + L-Glutamine | cytosol | 3.4.13.18 | 908339_._3_._peg_._1194 or (908339_._3_._peg_._1382 or 908339_._3_._peg_._802) | -
rxn12844_c: Gly-Cys aminopeptidase | H2O + Gly-Cys <-> Glycine + L-Cysteine | cytosol | 3.4.11.2 | 908339_._3_._peg_._1194 or (908339_._3_._peg_._1382 or 908339_._3_._peg_._802) | -
rxn12634_c: methionyl aminopeptidase | H2O + gly-glu-L <-> L-Glutamate + Glycine | cytosol | - | 908339_._3_._peg_._1194 or (908339_._3_._peg_._1382 or 908339_._3_._peg_._802) | -
rxn01210_c: 10-Formyltetrahydrofolate:L-glutamate ligase (ADP-forming) | ATP + L-Glutamate + 10-Formyltetrahydrofolate -> ADP + Phosphate + H+ + 10-Formyl-THF-L-glutamate | cytosol | 6.3.2.12, 6.3.2.17 | 908339_._3_._peg_._1807 and 908339_._3_._peg_._1807 | -
rxn12640_c: methionyl aminopeptidase | H2O + ala-L-glu-L <-> L-Glutamate + L-Alanine | cytosol | - | 908339_._3_._peg_._1194 or (908339_._3_._peg_._1382 or 908339_._3_._peg_._802) | -
rxn02339_c: 4-Hydroxy-L-glutamate:2-oxoglutarate aminotransferase | 2-Oxoglutarate + 4-Hydroxy-L-glutamate <-> L-Glutamate + 4-Hydroxy-2-oxoglutarate | cytosol | 2.6.1.23 | 908339_._3_._peg_._61 | -
rxn00181_c: ATP:L-glutamate 1-phosphotransferase | ATP + L-Glutamate + H+ <-> ADP + L-Glutamyl 1-phosphate | cytosol | 2.7.2.13 | 908339_._3_._peg_._1669 | -
bio1: GramPositiveBiomass auto biomass | 41.2914 ATP + 0.00793966 NAD + 0.00793966 NADP + 0.00793966 CoA + 0.00793966 FAD + 0.00793966 Pyridoxal phosphate + 0.00793966 S-Adenosyl-L-methionine + 0.261005 L-Glutamate + 0.00793966 Heme + 0.00793966 Mn2+ + 0.409331 Glycine + 0.00793966 Zn2+ + 0.267561 L-Alanine + 0.0424026 GTP + 0.323695 L-Lysine + 0.148326 L-Aspartate + 0.00793966 GSH + 0.00793966 Sulfate + 0.193398 L-Arginine + 0.0261242 CTP + 0.261005 L-Glutamine + 0.216753 L-Serine + 0.00793966 TPP + 0.00793966 Cu2+ + 0.113498 L-Methionine + 0.0282247 UTP + 0.00793966 Ca2+ + 0.0544956 L-Tryptophan + 0.176189 L-Phenylalanine + 41.257 H+ + 0.11104 L-Tyrosine + 0.056954 L-Cysteine + 0.00793966 Tetrahydrofolate + 0.00793966 Cl- + 0.34746 L-Leucine + 0.0134985 dATP + 0.00793966 Putrescine + 0.0819482 L-Histidine + 0.161028 L-Proline + 0.148326 L-Asparagine + 0.00793966 Co2+ + 0.307716 L-Valine + 0.186842 L-Threonine + 0.00793966 Calomide + 0.00793966 10-Formyltetrahydrofolate + 0.00793966 K+ + 0.00793966 Riboflavin + 0.0133749 dGTP + 0.00793966 Mg + 0.00793966 Spermidine + 0.270429 L-Isoleucine + 0.00793966 5-Methyltetrahydrofolate + 0.0133749 dCTP + 0.0134985 TTP + 0.00793966 Siroheme + 0.00180606 Bactoprenyl diphosphate + 0.00793966 Fe2+ + 0.00793966 fe3 + 0.00180606 tcam + 0.00793966 ACP + 0.00793966 2-Demethylmenaquinone 8 + 0.00793966 Menaquinone 8 + 0.00858713 phosphatidylethanolamine dioctadecanoyl + 0.00858713 Phosphatidylglycerol dioctadecanoyl + 0.00793966 Ubiquinone-8 + 0.00180606 Peptidoglycan polymer (n subunits) + 0.00180606 glycerol teichoic acid (n=45), linked, unsubstituted + 0.00180606 glycerol teichoic acid (n=45), linked, D-ala substituted + 0.00180606 glycerol teichoic acid (n=45), linked, glucose substituted + 0.00858713 Diisoheptadecanoylphosphatidylethanolamine + 0.00858713 Dianteisoheptadecanoylphosphatidylethanolamine + 0.00858713 Diisoheptadecanoylphosphatidylglycerol + 0.00858713 Dianteisoheptadecanoylphosphatidylglycerol + 0.00180606 Stearoyllipoteichoic acid (n=24), linked, unsubstituted + 0.00180606 Isoheptadecanoyllipoteichoic acid (n=24), linked, unsubstituted + 0.00180606 Anteisoheptadecanoyllipoteichoic acid (n=24), linked, unsubstituted + 0.00180606 Stearoyllipoteichoic acid (n=24), linked, glucose substituted + 0.00180606 Isoheptadecanoyllipoteichoic acid (n=24), linked, glucose substituted + 0.00180606 Anteisoheptadecanoyllipoteichoic acid (n=24), linked, glucose substituted + 0.00180606 Stearoyllipoteichoic acid (n=24), linked, N-acetyl-D-glucosamine + 0.00180606 Isoheptadecanoyllipoteichoic acid (n=24), linked, N-acetyl-D-glucosamine + 0.00180606 Anteisoheptadecanoyllipoteichoic acid (n=24), linked, N-acetyl-D-glucosamine + 0.00180606 Stearoyllipoteichoic acid (n=24), linked, D-alanine substituted + 0.00180606 Isoheptadecanoyllipoteichoic acid (n=24), linked, D-alanine substituted + 0.00180606 Anteisoheptadecanoyllipoteichoic acid (n=24), linked, D-alanine substituted + 0.00858713 Stearoylcardiolipin (B. subtilis) + 0.00858713 Isoheptadecanoylcardiolipin (B. subtilis) + 0.00858713 Anteisoheptadecanoylcardiolipin (B. subtilis) + Protein biosynthesis + DNA replication + RNA transcription -> 45.354 H2O + 41.257 ADP + 41.2491 Phosphate + 0.184893 PPi + 0.00793966 Dimethylbenzimidazole + 0.00793966 Cobinamide + Biomass + 0.00793966 apo-ACP + 0.00722423 Peptidoglycan polymer (n-1 subunits) | cytosol | - | - | -
rxn10199_c: Peptidoglycan subunit synthesis | Undecaprenyl-diphospho-N-acetylmuramoyl--N-acetylglucosamine-L-ala-D-glu-meso-2-6-diaminopimeloyl-D-ala-D-ala + Peptidoglycan polymer (n-1 subunits) <-> Bactoprenyl diphosphate + Peptidoglycan polymer (n subunits) | cytosol | - | 908339_._3_._peg_._1303 or 908339_._3_._peg_._194 | -
rxn10196_c: Teichoic acid (D-alanine substituted) export | Prenol-45n teichoic acid-alanine substituted + Peptidoglycan polymer (n-1 subunits) -> H+ + Undecaprenylphosphate + glycerol teichoic acid (n=45), linked, D-ala substituted | cytosol | 3.6.3.40 | - | -
rxn10195_c: Teichoic acid (glucose substituted) export | Prenol-45n teichoic acid-glucose substituted + Peptidoglycan polymer (n-1 subunits) -> H+ + Undecaprenylphosphate + glycerol teichoic acid (n=45), linked, glucose substituted | cytosol | 3.6.3.40 | - | -
rxn10194_c: Teichoic acid (unsubstituted) export | Prenol-45n teichoic acid + Peptidoglycan polymer (n-1 subunits) -> H+ + Undecaprenylphosphate + glycerol teichoic acid (n=45), linked, unsubstituted | cytosol | 3.6.3.40 | - | -
rxn12644_c: methionyl aminopeptidase | H2O + ala-L-Thr-L <-> L-Alanine + L-Threonine | cytosol | - | 908339_._3_._peg_._1194 or (908339_._3_._peg_._1382 or 908339_._3_._peg_._802) | -
rxn12639_c: aminopeptidase | H2O + Ala-Gln <-> L-Alanine + L-Glutamine | cytosol | 3.4.13.18 | 908339_._3_._peg_._1194 or (908339_._3_._peg_._1382 or 908339_._3_._peg_._802) | -
rxn12633_c: aminopeptidase | H2O + ala-L-asp-L <-> L-Alanine + L-Aspartate | cytosol | 3.4.13.18 | 908339_._3_._peg_._1194 or (908339_._3_._peg_._1382 or 908339_._3_._peg_._802) | -
rxn12642_c: aminopeptidase | H2O + Ala-His <-> L-Alanine + L-Histidine | cytosol | 3.4.13.18 | 908339_._3_._peg_._1194 or (908339_._3_._peg_._1382 or 908339_._3_._peg_._802) | -
rxn12636_c: methionyl aminopeptidase | H2O + H+ + met-L-ala-L <-> L-Alanine + L-Methionine | cytosol | - | 908339_._3_._peg_._1194 or (908339_._3_._peg_._1382 or 908339_._3_._peg_._802) | -
rxn12635_c: aminopeptidase | H2O + Gly-Met <-> Glycine + L-Methionine | cytosol | 3.4.13.18 | 908339_._3_._peg_._1194 or (908339_._3_._peg_._1382 or 908339_._3_._peg_._802) | -
rxn12845_c: Gly-Leu aminopeptidase | H2O + Gly-Leu <-> Glycine + L-Leucine | cytosol | 3.4.11.2 | 908339_._3_._peg_._1194 or (908339_._3_._peg_._1382 or 908339_._3_._peg_._802) | -
rxn12645_c: methionyl aminopeptidase | H2O + gly-asn-L <-> Glycine + L-Asparagine | cytosol | - | 908339_._3_._peg_._1194 or (908339_._3_._peg_._1382 or 908339_._3_._peg_._802) | -
rxn09310_c: thiazole phosphate synthesis | ATP + L-Tyrosine + L-Cysteine + 1-deoxy-D-xylulose5-phosphate -> H2O + CO2 + PPi + AMP + L-Alanine + 2 H+ + 4-Methyl-5--2-phosphoethyl-thiazole + 4-Hydroxy-benzylalcohol | cytosol | - | 908339_._3_._peg_._1568 or 908339_._3_._peg_._918 | -
rxn06062_c: O-Acylcarnitine acylhydrolase | H2O + O-Acylcarnitine <-> Carboxylic acid + H+ + Carnitine | cytosol | 3.1.1.28 | 908339_._3_._peg_._893 | -
rxn07056_c: rxn07056 | H2O + Amide <-> NH3 + Carboxylic acid | cytosol | 3.5.1.1, 3.5.1.12, 3.5.1.19 | 908339_._3_._peg_._580 or 908339_._3_._peg_._875 | -
rxn05457_c: [Acyl-carrier-protein] acetyltransferase | CoA + Myristoyl-ACP <-> Myristoyl-CoA + ACP | cytosol | - | 908339_._3_._peg_._1709 | -
rxn05459_c: stearyl-ACP:[acyl-carrier-protein] transferase | CoA + H+ + Octodecanoyl-ACP <-> strcoa + ACP | cytosol | 2.3.1.3 | 908339_._3_._peg_._1709 | -
rxn05453_c: 13-methyl-tetra-decanoyl-ACP:[acyl-carrier-protein] transferase | CoA + 2 H+ + 13-methyl-tetra-decanoyl-ACP <-> fa3coa + ACP | cytosol | 2.3.1.0 | 908339_._3_._peg_._1709 | -
rxn05358_c: 2-methylbutanoyl-CoA:[acyl-carrier-protein] transferase | 2-Methylbutyryl-CoA + ACP <-> CoA + H+ + 2-methylbutyryl-ACP | cytosol | 2.3.1.0 | 908339_._3_._peg_._1709 | -
rxn05359_c: 4-methyl-3-oxo-hexanoyl-ACP:malonyl-[acyl-carrier-protein] C-acyltransferase (decarboxylating) | Malonyl-acyl-carrierprotein- + 2-methylbutyryl-ACP -> CO2 + ACP + 4-methyl-3-oxo-hexanoyl-ACP | cytosol | 2.3.1.0 | (908339_._3_._peg_._1707 or 908339_._3_._peg_._847 or 908339_._3_._peg_._848) and 908339_._3_._peg_._1711 | -
rxn05408_c: 2-methylpropionyl-CoA:[acyl-carrier-protein] transferase | Isobutyryl-CoA + ACP <-> CoA + H+ + isobutyryl-ACP | cytosol | 2.3.1.0 | 908339_._3_._peg_._1709 | -
rxn05409_c: 2-methylpropionyl-ACP:malonyl-[acyl-carrier-protein] C-acyltransferase (decarboxylating) | Malonyl-acyl-carrierprotein- + isobutyryl-ACP -> CO2 + ACP + 4-methyl-3-oxo-pentanoyl-ACP | cytosol | 2.3.1.0 | (908339_._3_._peg_._1707 or 908339_._3_._peg_._847 or 908339_._3_._peg_._848) and 908339_._3_._peg_._1711 | -
rxn05452_c: 14-methyl-hexa-decanoyl-ACP:[acyl-carrier-protein] transferase | CoA + 2 H+ + 14-methyl-hexa-decanoyl-ACP <-> fa12coa + ACP | cytosol | 2.3.1.0 | 908339_._3_._peg_._1709 | -
rxn10206_c: anteisoheptadecanoyl-glycerol-3-phosphate O-acyltransferase | Glycerol-3-phosphate + fa12coa -> CoA + 1-anteisoheptadecanoyl-sn-glycerol 3-phosphate | cytosol | 2.3.1.15 | - | -
rxn10215_c: anteisoheptadecanoyl-1-acylglycerol-3-phosphate O-acyltransferase | fa12coa + 1-anteisoheptadecanoyl-sn-glycerol 3-phosphate -> CoA + H+ + 1,2-dianteisoheptadecanoyl-sn-glycerol 3-phosphate | cytosol | 2.3.1.51 | - | -
rxn10254_c: anteisoheptadecanoyl-Diacylglycerol kinase | ATP + 1,2-Dianteisoheptadecanoyl-sn-glycerol <-> ADP + 1,2-dianteisoheptadecanoyl-sn-glycerol 3-phosphate | cytosol | 2.7.1.107 | 908339_._3_._peg_._575 | -
rxn10221_c: anteisoheptadecanoyl-phosphatidate cytidylyltransferase | CTP + 1,2-dianteisoheptadecanoyl-sn-glycerol 3-phosphate <-> PPi + H+ + CDP-1,2-dianteisoheptadecanoylglycerol | cytosol | 2.7.7.41 | 908339_._3_._peg_._440 | -
rxn10260_c: anteisoheptadecanoyl-CDPdiacylglycerol:sn-glycerol-3-phosphate 3-phosphatidyltransferase | Glycerol-3-phosphate + CDP-1,2-dianteisoheptadecanoylglycerol <-> CMP + Dianteisoheptadecanoylphosphatidylglycerophosphate | cytosol | 2.7.8.5 | 908339_._3_._peg_._1818 | -
rxn10266_c: anteisoheptadecanoyl-Phosphatidylglycerophosphate phosphohydrolase | H2O + Dianteisoheptadecanoylphosphatidylglycerophosphate -> Phosphate + H+ + Dianteisoheptadecanoylphosphatidylglycerol | cytosol | 3.1.3.27 | - | -
rxn10338_c: anteisoheptadecanoyl-cardiolipin synthase | 2 Dianteisoheptadecanoylphosphatidylglycerol -> Glycerol + Anteisoheptadecanoylcardiolipin (B. subtilis) | cytosol | - | - | -
rxn08669_c: Glycerophosphodiester phosphodiesterase (Glycerophosphoglycerol) | H2O + Glycerophosphoglycerol <-> H+ + Glycerol-3-phosphate + Glycerol | cytosol | 3.1.4.46 | 908339_._3_._peg_._1238 | -
rxn10262_c: isopentadecanoyl-CDPdiacylglycerol:sn-glycerol-3-phosphate 3-phosphatidyltransferase | Glycerol-3-phosphate + CDP-1,2-diisopentadecanoylglycerol <-> CMP + Diisopentadecanoylphosphatidylglycerophosphate | cytosol | 2.7.8.5 | 908339_._3_._peg_._1818 | -
rxn08817_c: Lysophospholipase L2 (2-acylglycerophosphotidate, n-C12:0) | H2O + 2-dodecanoyl-sn-glycerol 3-phosphate <-> 2 H+ + Glycerol-3-phosphate + ddca | cytosol | 3.1.1.5 | 908339_._3_._peg_._1764 | -
rxn08796_c: Lysophospholipase L1 (2-acylglycerophosphotidate, n-C12:0) (periplasm) | H2O + 1-dodecanoyl-sn-glycerol 3-phosphate <-> H+ + Glycerol-3-phosphate + ddca | cytosol | 3.1.1.5 | 908339_._3_._peg_._1764 | -
rxn08823_c: Lysophospholipase L2 (2-acylglycerophosphotidate, n-C18:1) | H2O + 2-octadec-11-enoyl-sn-glycerol 3-phosphate <-> 2 H+ + Glycerol-3-phosphate + octadecenoate | cytosol | 3.1.1.5 | 908339_._3_._peg_._1764 | -
rxn08802_c: Lysophospholipase L1 (2-acylglycerophosphotidate, n-C18:1) (periplasm) | H2O + 1-octadec-11-enoyl-sn-glycerol 3-phosphate <-> 2 H+ + Glycerol-3-phosphate + octadecenoate | cytosol | 3.1.1.5 | 908339_._3_._peg_._1764 | -
rxn10263_c: anteisopentadecanoyl-CDPdiacylglycerol:sn-glycerol-3-phosphate 3-phosphatidyltransferase | Glycerol-3-phosphate + CDP-1,2-dianteisopentadecanoylglycerol <-> CMP + Dianteisopentadecanoylphosphatidylglycerophosphate | cytosol | 2.7.8.5 | 908339_._3_._peg_._1818 | -
rxn08799_c: Lysophospholipase L1 (2-acylglycerophosphotidate, n-C16:0) (periplasm) | H2O + 1-hexadecanoyl-sn-glycerol 3-phosphate <-> 2 H+ + Glycerol-3-phosphate + Palmitate | cytosol | 3.1.1.5 | 908339_._3_._peg_._1764 | -
rxn09111_c: Phosphatidylglycerol synthase (n-C16:0) | Glycerol-3-phosphate + CDP-1,2-dihexadecanoylglycerol <-> CMP + Phosphatidylglycerophosphate dihexadecanoyl | cytosol | 2.7.8.5 | 908339_._3_._peg_._1818 | -
rxn09114_c: Phosphatidylglycerol synthase (n-C18:1) | Glycerol-3-phosphate + CDP-1,2-dioctadec-11-enoylglycerol <-> CMP + Phosphatidylglycerophosphate dioctadec-11-enoyl | cytosol | 2.7.8.5 | 908339_._3_._peg_._1818 | -
rxn08822_c: Lysophospholipase L2 (2-acylglycerophosphotidate, n-C18:0) | H2O + 2-octadecanoyl-sn-glycerol 3-phosphate <-> 2 H+ + Glycerol-3-phosphate + ocdca | cytosol | 3.1.1.5 | 908339_._3_._peg_._1764 | -
rxn08801_c: Lysophospholipase L1 (2-acylglycerophosphotidate, n-C18:0) (periplasm) | H2O + 1-octadecanoyl-sn-glycerol 3-phosphate <-> H+ + Glycerol-3-phosphate + ocdca | cytosol | 3.1.1.5 | 908339_._3_._peg_._1764 | -
rxn10264_c: isohexadecanoyl-CDPdiacylglycerol:sn-glycerol-3-phosphate 3-phosphatidyltransferase | Glycerol-3-phosphate + CDP-1,2-diisohexadecanoylglycerol <-> CMP + Diisohexadecanoylphosphatidylglycerophosphate | cytosol | 2.7.8.5 | 908339_._3_._peg_._1818 | -
rxn08821_c: Lysophospholipase L2 (2-acylglycerophosphotidate, n-C16:1) | H2O + 2-hexadec-9-enoyl-sn-glycerol 3-phosphate <-> 2 H+ + Glycerol-3-phosphate + hexadecenoate | cytosol | 3.1.1.5 | 908339_._3_._peg_._1764 | -
rxn09113_c: Phosphatidylglycerol synthase (n-C18:0) | Glycerol-3-phosphate + CDP-1,2-dioctadecanoylglycerol <-> CMP + Phosphatidylglycerophosphate dioctadecanoyl | cytosol | 2.7.8.5 | 908339_._3_._peg_._1818 | -
rxn08820_c: Lysophospholipase L2 (2-acylglycerophosphotidate, n-C16:0) | H2O + 2-hexadecanoyl-sn-glycerol 3-phosphate <-> 2 H+ + Glycerol-3-phosphate + Palmitate | cytosol | 3.1.1.5 | 908339_._3_._peg_._1764 | -
rxn09110_c: Phosphatidylglycerol synthase (n-C14:1) | Glycerol-3-phosphate + CDP-1,2-ditetradec-7-enoylglycerol <-> CMP + Phosphatidylglycerophosphate ditetradec-7-enoyl | cytosol | 2.7.8.5 | 908339_._3_._peg_._1818 | -
rxn08818_c: Lysophospholipase L2 (2-acylglycerophosphotidate, n-C14:0) | H2O + 2-tetradecanoyl-sn-glycerol 3-phosphate <-> 2 H+ + Glycerol-3-phosphate + Myristic acid | cytosol | 3.1.1.5 | 908339_._3_._peg_._1764 | -
rxn09109_c: Phosphatidylglycerol synthase (n-C14:0) | Glycerol-3-phosphate + CDP-1,2-ditetradecanoylglycerol <-> CMP + Phosphatidylglycerophosphate ditetradecanoyl | cytosol | 2.7.8.5 | 908339_._3_._peg_._1818 | -
rxn10259_c: isoheptadecanoyl-CDPdiacylglycerol:sn-glycerol-3-phosphate 3-phosphatidyltransferase | Glycerol-3-phosphate + CDP-1,2-diisoheptadecanoylglycerol <-> CMP + Diisoheptadecanoylphosphatidylglycerophosphate | cytosol | 2.7.8.5 | 908339_._3_._peg_._1818 | -
rxn10265_c: isoheptadecanoyl-Phosphatidylglycerophosphate phosphohydrolase | H2O + Diisoheptadecanoylphosphatidylglycerophosphate -> Phosphate + H+ + Diisoheptadecanoylphosphatidylglycerol | cytosol | 3.1.3.27 | - | -
rxn10337_c: isoheptadecanoyl-cardiolipin synthase | 2 Diisoheptadecanoylphosphatidylglycerol -> Glycerol + Isoheptadecanoylcardiolipin (B. subtilis) | cytosol | - | - | -
rxn08800_c: Lysophospholipase L1 (2-acylglycerophosphotidate, n-C16:1) (periplasm) | H2O + 1-hexadec-9-enoyl-sn-glycerol 3-phosphate <-> 2 H+ + Glycerol-3-phosphate + hexadecenoate | cytosol | 3.1.1.5 | 908339_._3_._peg_._1764 | -
rxn10261_c: isotetradecanoyl-CDPdiacylglycerol:sn-glycerol-3-phosphate 3-phosphatidyltransferase | Glycerol-3-phosphate + CDP-1,2-diisotetradecanoylglycerol <-> CMP + Diisotetradecanoylphosphatidylglycerophosphate | cytosol | 2.7.8.5 | 908339_._3_._peg_._1818 | -
rxn08797_c: Lysophospholipase L1 (2-acylglycerophosphotidate, n-C14:0) (periplasm) | H2O + 1-tetradecanoyl-sn-glycerol 3-phosphate <-> H+ + Glycerol-3-phosphate + Myristic acid | cytosol | 3.1.1.5 | 908339_._3_._peg_._1764 | -
rxn09108_c: Phosphatidylglycerol synthase (n-C12:0) | Glycerol-3-phosphate + CDP-1,2-didodecanoylglycerol <-> CMP + Phosphatidylglycerophosphate didodecanoyl | cytosol | 2.7.8.5 | 908339_._3_._peg_._1818 | -
rxn09112_c: Phosphatidylglycerol synthase (n-C16:1) | Glycerol-3-phosphate + CDP-1,2-dihexadec-9-enoylglycerol <-> CMP + Phosphatidylglycerophosphate dihexadec-9-enoyl | cytosol | 2.7.8.5 | 908339_._3_._peg_._1818 | -
rxn10205_c: isoheptadecanoyl-glycerol-3-phosphate O-acyltransferase | Glycerol-3-phosphate + fa11coa -> CoA + 1-isoheptadecanoyl-sn-glycerol 3-phosphate | cytosol | 2.3.1.15 | - | -
rxn10214_c: isoheptadecanoyl-1-acylglycerol-3-phosphate O-acyltransferase | fa11coa + 1-isoheptadecanoyl-sn-glycerol 3-phosphate -> CoA + H+ + 1,2-diisoheptadecanoyl-sn-glycerol 3-phosphate | cytosol | 2.3.1.51 | - | -
rxn10253_c: isoheptadecanoyl-Diacylglycerol kinase | ATP + 1,2-Diisoheptadecanoyl-sn-glycerol <-> ADP + 1,2-diisoheptadecanoyl-sn-glycerol 3-phosphate | cytosol | 2.7.1.107 | 908339_._3_._peg_._575 | -
rxn10220_c: isoheptadecanoyl-phosphatidate cytidylyltransferase | CTP + 1,2-diisoheptadecanoyl-sn-glycerol 3-phosphate <-> PPi + H+ + CDP-1,2-diisoheptadecanoylglycerol | cytosol | 2.7.7.41 | 908339_._3_._peg_._440 | -
rxn10226_c: isoheptadecanoyl-CDPdiacylglycerol-serine O-phosphatidyltransferase | L-Serine + CDP-1,2-diisoheptadecanoylglycerol -> CMP + 2 H+ + Diisoheptadecanoylphosphatidylserine | cytosol | 2.7.8.8 | - | -
rxn10232_c: isoheptadecanoyl-phosphatidylserine decarboxylase | 2 H+ + Diisoheptadecanoylphosphatidylserine -> CO2 + Diisoheptadecanoylphosphatidylethanolamine | cytosol | 4.1.1.65 | - | -
rxn08839_c: Lysophospholipase L2 (2-acylglycerophosphoethanolamine, n-C14:0) | H2O + 2-Acyl-sn-glycero-3-phosphoethanolamine tetradecanoyl <-> H+ + Glycerophosphoethanolamine + Myristic acid | cytosol | 3.1.1.5 | 908339_._3_._peg_._1764 | -
rxn08807_c: Lysophospholipase L1 (2-acylglycerophosphoethanolamine, n-C16:1) (periplasm) | H2O + 1-Acyl-sn-glycero-3-phosphoethanolamine hexadec-9-enoyl <-> H+ + Glycerophosphoethanolamine + hexadecenoate | cytosol | 3.1.1.5 | 908339_._3_._peg_._1764 | -
rxn08838_c: Lysophospholipase L2 (2-acylglycerophosphoethanolamine, n-C12:0) | H2O + 2-Acyl-sn-glycero-3-phosphoethanolamine dodecanoyl <-> H+ + Glycerophosphoethanolamine + ddca | cytosol | 3.1.1.5 | 908339_._3_._peg_._1764 | -
rxn08809_c: Lysophospholipase L1 (2-acylglycerophosphoethanolamine, n-C18:1) (periplasm) | H2O + L-2-Lysophosphatidylethanolamine <-> H+ + Glycerophosphoethanolamine + octadecenoate | cytosol | 3.1.1.5 | 908339_._3_._peg_._1764 | -
rxn08841_c: Lysophospholipase L2 (2-acylglycerophosphoethanolamine, n-C16:0) | H2O + 2-Acyl-sn-glycero-3-phosphoethanolamine (n-C16:0) <-> H+ + Palmitate + Glycerophosphoethanolamine | cytosol | 3.1.1.5 | 908339_._3_._peg_._1764 | -
rxn08813_c: Lysophospholipase L1 (2-acylglycerophosphoglycerol, n-C16:0) (periplasm) | H2O + 1-Acyl-sn-glycero-3-phosphoglycerol hexadecanoyl <-> H+ + Palmitate + Glycerophosphoglycerol | cytosol | 3.1.1.5 | 908339_._3_._peg_._1764 | -
rxn08848_c: Lysophospholipase L2 (2-acylglycerophosphoglycerol, n-C16:0) | H2O + 2-Acyl-sn-glycero-3-phosphoglycerol hexadecanoyl <-> H+ + Palmitate + Glycerophosphoglycerol | cytosol | 3.1.1.5 | 908339_._3_._peg_._1764 | -
rxn08806_c: Lysophospholipase L1 (2-acylglycerophosphoethanolamine, n-C16:0) (periplasm) | H2O + 1-Acyl-sn-glycero-3-phosphoethanolamine hexadecanoyl <-> H+ + Palmitate + Glycerophosphoethanolamine | cytosol | 3.1.1.5 | 908339_._3_._peg_._1764 | -
rxn08844_c: Lysophospholipase L2 (2-acylglycerophosphoethanolamine, n-C18:1) | H2O + 2-Acyl-sn-glycero-3-phosphoethanolamine octadec-11-enoyl <-> H+ + Glycerophosphoethanolamine + octadecenoate | cytosol | 3.1.1.5 | 908339_._3_._peg_._1764 | -
rxn08843_c: Lysophospholipase L2 (2-acylglycerophosphoethanolamine, n-C18:0) | H2O + 2-Acyl-sn-glycero-3-phosphoethanolamine (n-C18:0) <-> H+ + Glycerophosphoethanolamine + ocdca | cytosol | 3.1.1.5 | 908339_._3_._peg_._1764 | -
rxn08804_c: Lysophospholipase L1 (2-acylglycerophosphoethanolamine, n-C14:0) (periplasm) | H2O + 1-Acyl-sn-glycero-3-phosphoethanolamine tetradecanoyl <-> H+ + Glycerophosphoethanolamine + Myristic acid | cytosol | 3.1.1.5 | 908339_._3_._peg_._1764 | -
rxn08803_c: Lysophospholipase L1 (2-acylglycerophosphoethanolamine, n-C12:0) (periplasm) | H2O + 1-Acyl-sn-glycero-3-phosphoethanolamine dodecanoyl <-> H+ + Glycerophosphoethanolamine + ddca | cytosol | 3.1.1.5 | 908339_._3_._peg_._1764 | -
rxn08805_c: Lysophospholipase L1 (2-acylglycerophosphoethanolamine, n-C14:1) (periplasm) | H2O + 1-Acyl-sn-glycero-3-phosphoethanolamine tetradec-7-enoyl <-> H+ + Glycerophosphoethanolamine + tetradecenoate | cytosol | 3.1.1.5 | 908339_._3_._peg_._1764 | -
rxn08842_c: Lysophospholipase L2 (2-acylglycerophosphoethanolamine, n-C16:1) | H2O + 2-Acyl-sn-glycero-3-phosphoethanolamine hexadec-9-enoyl <-> H+ + Glycerophosphoethanolamine + hexadecenoate | cytosol | 3.1.1.5 | 908339_._3_._peg_._1764 | -
rxn08814_c: Lysophospholipase L1 (2-acylglycerophosphoglycerol, n-C16:1) (periplasm) | H2O + 1-Acyl-sn-glycero-3-phosphoglycerol hexadec-9-enoyl <-> H+ + Glycerophosphoglycerol + hexadecenoate | cytosol | 3.1.1.5 | 908339_._3_._peg_._1764 | -
rxn08845_c: Lysophospholipase L2 (2-acylglycerophosphoglycerol, n-C12:0) | H2O + 2-Acyl-sn-glycero-3-phosphoglycerol dodecanoyl <-> H+ + ddca + Glycerophosphoglycerol | cytosol | 3.1.1.5 | 908339_._3_._peg_._1764 | -
rxn08810_c: Lysophospholipase L1 (2-acylglycerophosphoglycerol, n-C12:0) (periplasm) | H2O + 1-Acyl-sn-glycero-3-phosphoglycerol dodecanoyl <-> H+ + ddca + Glycerophosphoglycerol | cytosol | 3.1.1.5 | 908339_._3_._peg_._1764 | -
rxn08815_c: Lysophospholipase L1 (2-acylglycerophosphoglycerol, n-C18:0) (periplasm) | H2O + 1-Acyl-sn-glycero-3-phosphoglycerol octadecanoyl <-> H+ + ocdca + Glycerophosphoglycerol | cytosol | 3.1.1.5 | 908339_._3_._peg_._1764 | -
rxn08850_c: Lysophospholipase L2 (2-acylglycerophosphoglycerol, n-C18:0) | H2O + 2-Acyl-sn-glycero-3-phosphoglycerol octadecanoyl <-> H+ + ocdca + Glycerophosphoglycerol | cytosol | 3.1.1.5 | 908339_._3_._peg_._1764 | -
rxn09135_c: Phospholipase A1 (phosphatidylethanolamine, n-C18:0) (periplasm) | H+ + ocdca + 2-Acyl-sn-glycero-3-phosphoethanolamine (n-C18:0) -> H2O + phosphatidylethanolamine dioctadecanoyl | cytosol | 3.1.1.32 | - | -
rxn09149_c: Phospholipase A2 (phosphatidate, n-C18:0) (periplasm) | 2 H+ + ocdca + 1-octadecanoyl-sn-glycerol 3-phosphate -> H2O + 1,2-dioctadecanoyl-sn-glycerol 3-phosphate | cytosol | 3.1.1.4 | - | -
rxn08311_c: CDP-diacylglycerol synthetase (n-C18:0) | CTP + 1,2-dioctadecanoyl-sn-glycerol 3-phosphate <-> PPi + H+ + CDP-1,2-dioctadecanoylglycerol | cytosol | 2.7.7.41 | 908339_._3_._peg_._440 | -
rxn08299_c: diacylglycerol kinase (n-C18:0) | ATP + 1,2-Diacyl-sn-glycerol dioctadecanoyl <-> ADP + 1,2-dioctadecanoyl-sn-glycerol 3-phosphate | cytosol | 2.7.1.107 | 908339_._3_._peg_._575 | -
rxn09142_c: Phospholipase A1 (phosphatidylglycerol, n-C18:0) (periplasm) | H+ + ocdca + 2-Acyl-sn-glycero-3-phosphoglycerol octadecanoyl -> H2O + Phosphatidylglycerol dioctadecanoyl | cytosol | 3.1.1.32 | - | -
rxn10336_c: stearoyl-cardiolipin synthase | 2 Phosphatidylglycerol dioctadecanoyl -> Glycerol + Stearoylcardiolipin (B. subtilis) | cytosol | - | - | -
rxn08812_c: Lysophospholipase L1 (2-acylglycerophosphoglycerol, n-C14:1) (periplasm) | H2O + 1-Acyl-sn-glycero-3-phosphoglycerol tetradec-7-enoyl <-> H+ + Glycerophosphoglycerol + tetradecenoate | cytosol | 3.1.1.5 | 908339_._3_._peg_._1764 | -
rxn08846_c: Lysophospholipase L2 (2-acylglycerophosphoglycerol, n-C14:0) | H2O + 2-Acyl-sn-glycero-3-phosphoglycerol tetradecanoyl <-> H+ + Glycerophosphoglycerol + Myristic acid | cytosol | 3.1.1.5 | 908339_._3_._peg_._1764 | -
rxn08851_c: Lysophospholipase L2 (2-acylglycerophosphoglycerol, n-C18:1) | H2O + 2-Acyl-sn-glycero-3-phosphoglycerol octadec-11-enoyl <-> H+ + Glycerophosphoglycerol + octadecenoate | cytosol | 3.1.1.5 | 908339_._3_._peg_._1764 | -
rxn08811_c: Lysophospholipase L1 (2-acylglycerophosphoglycerol, n-C14:0) (periplasm) | H2O + 1-Acyl-sn-glycero-3-phosphoglycerol tetradecanoyl <-> H+ + Glycerophosphoglycerol + Myristic acid | cytosol | 3.1.1.5 | 908339_._3_._peg_._1764 | -
rxn08816_c: Lysophospholipase L1 (2-acylglycerophosphoglycerol, n-C18:1) (periplasm) | H2O + 1-Acyl-sn-glycero-3-phosphoglycerol octadec-11-enoyl <-> H+ + Glycerophosphoglycerol + octadecenoate | cytosol | 3.1.1.5 | 908339_._3_._peg_._1764 | -
rxn08849_c: Lysophospholipase L2 (2-acylglycerophosphoglycerol, n-C16:1) | H2O + 2-Acyl-sn-glycero-3-phosphoglycerol hexadec-9-enoyl <-> H+ + Glycerophosphoglycerol + hexadecenoate | cytosol | 3.1.1.5 | 908339_._3_._peg_._1764 | -
rxn10227_c: anteisoheptadecanoyl-CDPdiacylglycerol-serine O-phosphatidyltransferase | L-Serine + CDP-1,2-dianteisoheptadecanoylglycerol -> CMP + 2 H+ + Dianteisoheptadecanoylphosphatidylserine | cytosol | 2.7.8.8 | - | -
rxn10233_c: anteisoheptadecanoyl-phosphatidylserine decarboxylase | 2 H+ + Dianteisoheptadecanoylphosphatidylserine -> CO2 + Dianteisoheptadecanoylphosphatidylethanolamine | cytosol | 4.1.1.65 | - | -
rxn05451_c: 12-methyl-tetra-decanoyl-ACP:[acyl-carrier-protein] transferase | CoA + 2 H+ + 12-methyl-tetra-decanoyl-ACP <-> fa4coa + ACP | cytosol | 2.3.1.0 | 908339_._3_._peg_._1709 | -
rxn05455_c: 12-methyl-tridecanoyl-ACP:[acyl-carrier-protein] transferase | CoA + 2 H+ + 12-methyl-tridecanoyl-ACP <-> fa1coa + ACP | cytosol | 2.3.1.0 | 908339_._3_._peg_._1709 | -
rxn05454_c: 15-methyl-hexa-decanoyl-ACP:[acyl-carrier-protein] transferase | CoA + 2 H+ + 15-methyl-hexa-decanoyl-ACP <-> fa11coa + ACP | cytosol | 2.3.1.0 | 908339_._3_._peg_._1709 | -
rxn05456_c: 14-methyl-pentadecanoyl-ACP:[acyl-carrier-protein] transferase | CoA + 2 H+ + 14-methyl-pentadecanoyl-ACP <-> fa6coa + ACP | cytosol | 2.3.1.0 | 908339_._3_._peg_._1709 | -
rxn05383_c: 3-methylbutanoyl-CoA:[acyl-carrier-protein] transferase | Isovaleryl-CoA + ACP <-> CoA + H+ + isovaleryl-ACP | cytosol | 2.3.1.0 | 908339_._3_._peg_._1709 | -
rxn05384_c: 3-methylbutanoyl-ACP:malonyl-[acyl-carrier-protein] C-acyltransferase (decarboxylating) | Malonyl-acyl-carrierprotein- + isovaleryl-ACP -> CO2 + ACP + 5-methyl-3-oxo-hexanoyl-ACP | cytosol | 2.3.1.0 | (908339_._3_._peg_._1707 or 908339_._3_._peg_._847 or 908339_._3_._peg_._848) and 908339_._3_._peg_._1711 | -
rxn05385_c: 5-methyl-3-oxo-hexanoyl-ACP:NADP+ oxidoreductase | NADPH + H+ + 5-methyl-3-oxo-hexanoyl-ACP -> NADP + 5-methyl-3-hydroxy-hexanoyl-ACP | cytosol | 1.1.1.0 | - | -
rxn05386_c: 5-methyl-3-hydroxy-hexanoyl-ACP hydro-lyase | 5-methyl-3-hydroxy-hexanoyl-ACP -> H2O + 5-methyl-trans-hex-2-enoyl-ACP | cytosol | 4.2.1.0 | - | -
rxn05439_c: 5-methyl-trans-hex-2-enoyl-ACP:NAD+ oxidoreductase (A-specific) | NADH + H+ + 5-methyl-trans-hex-2-enoyl-ACP -> NAD + 5-methyl-hexanoyl-ACP | cytosol | 1.3.1.0 | 908339_._3_._peg_._1701 | -
rxn05388_c: 5-methyl-hexanoyl-ACP:malonyl-[acyl-carrier-protein] C-acyltransferase (decarboxylating) | Malonyl-acyl-carrierprotein- + 5-methyl-hexanoyl-ACP -> CO2 + ACP + 7-methyl-3-oxo-octanoyl-ACP | cytosol | 2.3.1.0 | (908339_._3_._peg_._1707 or 908339_._3_._peg_._847 or 908339_._3_._peg_._848) and 908339_._3_._peg_._1711 | -
rxn05389_c: 7-methyl-3-oxo-octanoyl-ACP:NADP+ oxidoreductase | NADPH + H+ + 7-methyl-3-oxo-octanoyl-ACP -> NADP + 7-methyl-3-hydroxy-octanoyl-ACP | cytosol | 1.1.1.0 | - | -
rxn05390_c: 7-methyl-3-hydroxy-octanoyl-ACP hydro-lyase | 7-methyl-3-hydroxy-octanoyl-ACP -> H2O + 7-methyl-trans-oct-2-enoyl-ACP | cytosol | 4.2.1.0 | - | -
rxn05440_c: 7-methyl-trans-oct-2-enoyl-ACP:NAD+ oxidoreductase (A-specific) | NADH + H+ + 7-methyl-trans-oct-2-enoyl-ACP -> NAD + 7-methyl-octanoyl-ACP | cytosol | 1.3.1.0 | 908339_._3_._peg_._1701 | -
rxn05392_c: 7-methyl-octanoyl-ACP:malonyl-[acyl-carrier-protein] C-acyltransferase (decarboxylating) | Malonyl-acyl-carrierprotein- + 7-methyl-octanoyl-ACP -> CO2 + ACP + 9-methyl-3-oxo-decanoyl-ACP | cytosol | 2.3.1.0 | (908339_._3_._peg_._1707 or 908339_._3_._peg_._847 or 908339_._3_._peg_._848) and 908339_._3_._peg_._1711 | -
rxn05393_c: 9-methyl-3-oxo-decanoyl-ACP:NADP+ oxidoreductase | NADPH + H+ + 9-methyl-3-oxo-decanoyl-ACP -> NADP + 9-methyl-3-hydroxy-decanoyl-ACP | cytosol | 1.1.1.0 | - | -
rxn05394_c: 9-methyl-3-hydroxy-decanoyl-ACP hydro-lyase | 9-methyl-3-hydroxy-decanoyl-ACP -> H2O + 9-methyl-trans-dec-2-enoyl-ACP | cytosol | 4.2.1.0 | - | -
rxn05441_c: 9-methyl-trans-dec-2-enoyl-ACP:NAD+ oxidoreductase (A-specific) | NADH + H+ + 9-methyl-trans-dec-2-enoyl-ACP -> NAD + 9-methyl-decanoyl-ACP | cytosol | 1.3.1.0 | 908339_._3_._peg_._1701 | -
rxn05396_c: 9-methyl-decanoyl-ACP:malonyl-[acyl-carrier-protein] C-acyltransferase (decarboxylating) | Malonyl-acyl-carrierprotein- + 9-methyl-decanoyl-ACP -> CO2 + ACP + 11-methyl-3-oxo-dodecanoyl-ACP | cytosol | 2.3.1.0 | (908339_._3_._peg_._1707 or 908339_._3_._peg_._847 or 908339_._3_._peg_._848) and 908339_._3_._peg_._1711 | -
rxn05397_c: 11-methyl-3-oxo-dodecanoyl-ACP:NADP+ oxidoreductase | NADPH + H+ + 11-methyl-3-oxo-dodecanoyl-ACP -> NADP + 11-methyl-3-hydroxy-dodecanoyl-ACP | cytosol | 1.1.1.0 | - | -
rxn05398_c: 11-methyl-3-hydroxy-dodecanoyl-ACP hydro-lyase | 11-methyl-3-hydroxy-dodecanoyl-ACP -> H2O + 11-methyl-trans-dodec-2-enoyl-ACP | cytosol | 4.2.1.0 | - | -
rxn05442_c: 11-methyl-trans-dodec-2-enoyl-ACP:NAD+ oxidoreductase (A-specific) | NADH + H+ + 11-methyl-trans-dodec-2-enoyl-ACP -> NAD + 11-methyl-dodecanoyl-ACP | cytosol | 1.3.1.0 | 908339_._3_._peg_._1701 | -
rxn05400_c: 11-methyl-dodecanoyl-ACP:malonyl-[acyl-carrier-protein] C-acyltransferase (decarboxylating) | Malonyl-acyl-carrierprotein- + 11-methyl-dodecanoyl-ACP -> CO2 + ACP + 13-methyl-3-oxo-tetra-decanoyl-ACP | cytosol | 2.3.1.0 | (908339_._3_._peg_._1707 or 908339_._3_._peg_._847 or 908339_._3_._peg_._848) and 908339_._3_._peg_._1711 | -
rxn05401_c: 13-methyl-3-oxo-tetra-decanoyl-ACP:NADP+ oxidoreductase | NADPH + H+ + 13-methyl-3-oxo-tetra-decanoyl-ACP -> NADP + 13-methyl-3-hydroxy-tetra-decanoyl-ACP | cytosol | 1.1.1.0 | - | -
rxn05402_c: 13-methyl-3-hydroxy-tetra-decanoyl-ACP hydro-lyase | 13-methyl-3-hydroxy-tetra-decanoyl-ACP -> H2O + 13-methyl-trans-tetra-dec-2-enoyl-ACP | cytosol | 4.2.1.0 | - | -
rxn05443_c: 13-methyl-trans-tetra-dec-2-enoyl-ACP:NAD+ oxidoreductase (A-specific) | NADH + H+ + 13-methyl-trans-tetra-dec-2-enoyl-ACP -> NAD + 13-methyl-tetra-decanoyl-ACP | cytosol | 1.3.1.0 | 908339_._3_._peg_._1701 | -
rxn05404_c: 13-methyl-tetra-decanoyl-ACP:malonyl-[acyl-carrier-protein] C-acyltransferase (decarboxylating) | Malonyl-acyl-carrierprotein- + 13-methyl-tetra-decanoyl-ACP -> CO2 + ACP + 15-methyl-3-oxo-hexa-decanoyl-ACP | cytosol | 2.3.1.0 | (908339_._3_._peg_._1707 or 908339_._3_._peg_._847 or 908339_._3_._peg_._848) and 908339_._3_._peg_._1711 | -
rxn05405_c: 15-methyl-3-oxo-hexa-decanoyl-ACP:NADP+ oxidoreductase | NADPH + H+ + 15-methyl-3-oxo-hexa-decanoyl-ACP -> NADP + 15-methyl-3-hydroxy-hexa-decanoyl-ACP | cytosol | 1.1.1.0 | - | -
rxn05406_c: 15-methyl-3-hydroxy-hexa-decanoyl-ACP hydro-lyase | 15-methyl-3-hydroxy-hexa-decanoyl-ACP -> H2O + 15-methyl-trans-hexa-dec-2-enoyl-ACP | cytosol | 4.2.1.0 | - | -
rxn05444_c: 15-methyl-trans-hexa-dec-2-enoyl-ACP:NAD+ oxidoreductase (A-specific) | NADH + H+ + 15-methyl-trans-hexa-dec-2-enoyl-ACP -> NAD + 15-methyl-hexa-decanoyl-ACP | cytosol | 1.3.1.0 | 908339_._3_._peg_._1701 | -
rxn05360_c: 4-methyl-3-oxo-hexanoyl-ACP:NADP+ oxidoreductase | NADPH + H+ + 4-methyl-3-oxo-hexanoyl-ACP -> NADP + 4-methyl-3-hydroxy-hexanoyl-ACP | cytosol | 1.1.1.0 | - | -
rxn05361_c: 4-methyl-3-hydroxy-hexanoyl-ACP hydro-lyase | 4-methyl-3-hydroxy-hexanoyl-ACP -> H2O + 4-methyl-trans-hex-2-enoyl-ACP | cytosol | 4.2.1.0 | - | -
rxn05433_c: 4-methyl-trans-hex-2-enoyl-ACP:NAD+ oxidoreductase (A-specific) | NADH + H+ + 4-methyl-trans-hex-2-enoyl-ACP -> NAD + 4-methyl-hexanoyl-ACP | cytosol | 1.3.1.0 | 908339_._3_._peg_._1701 | -
rxn05363_c: 4-methyl-hexanoyl-ACP:malonyl-[acyl-carrier-protein] C-acyltransferase (decarboxylating) | Malonyl-acyl-carrierprotein- + 4-methyl-hexanoyl-ACP -> CO2 + ACP + 6-methyl-3-oxo-octanoyl-ACP | cytosol | 2.3.1.0 | (908339_._3_._peg_._1707 or 908339_._3_._peg_._847 or 908339_._3_._peg_._848) and 908339_._3_._peg_._1711 | -
rxn05364_c: 6-methyl-3-oxo-octanoyl-ACP:NADP+ oxidoreductase | NADPH + H+ + 6-methyl-3-oxo-octanoyl-ACP -> NADP + 6-methyl-3-hydroxy-octanoyl-ACP | cytosol | 1.1.1.0 | - | -
rxn05365_c: 6-methyl-3-hydroxy-octanoyl-ACP hydro-lyase | 6-methyl-3-hydroxy-octanoyl-ACP -> H2O + 6-methyl-trans-oct-2-enoyl-ACP | cytosol | 4.2.1.0 | - | -
rxn05434_c: 6-methyl-trans-oct-2-enoyl-ACP:NAD+ oxidoreductase (A-specific) | NADH + H+ + 6-methyl-trans-oct-2-enoyl-ACP -> NAD + 6-methyl-octanoyl-ACP | cytosol | 1.3.1.0 | 908339_._3_._peg_._1701 | -
rxn05367_c: 6-methyl-octanoyl-ACP:malonyl-[acyl-carrier-protein] C-acyltransferase (decarboxylating) | Malonyl-acyl-carrierprotein- + 6-methyl-octanoyl-ACP -> CO2 + ACP + 8-methyl-3-oxo-decanoyl-ACP | cytosol | 2.3.1.0 | (908339_._3_._peg_._1707 or 908339_._3_._peg_._847 or 908339_._3_._peg_._848) and 908339_._3_._peg_._1711 | -
rxn05368_c: 8-methyl-3-oxo-decanoyl-ACP:NADP+ oxidoreductase | NADPH + H+ + 8-methyl-3-oxo-decanoyl-ACP -> NADP + 8-methyl-3-hydroxy-decanoyl-ACP | cytosol | 1.1.1.0 | - | -
rxn05369_c: 8-methyl-3-hydroxy-decanoyl-ACP hydro-lyase | 8-methyl-3-hydroxy-decanoyl-ACP -> H2O + 8-methyl-trans-dec-2-enoyl-ACP | cytosol | 4.2.1.0 | - | -
rxn05435_c: 8-methyl-trans-dec-2-enoyl-ACP:NAD+ oxidoreductase (A-specific) | NADH + H+ + 8-methyl-trans-dec-2-enoyl-ACP -> NAD + 8-methyl-decanoyl-ACP | cytosol | 1.3.1.0 | 908339_._3_._peg_._1701 | -
rxn05371_c: 8-methyl-decanoyl-ACP:malonyl-[acyl-carrier-protein] C-acyltransferase (decarboxylating) | Malonyl-acyl-carrierprotein- + 8-methyl-decanoyl-ACP -> CO2 + ACP + 10-methyl-3-oxo-dodecanoyl-ACP | cytosol | 2.3.1.0 | (908339_._3_._peg_._1707 or 908339_._3_._peg_._847 or 908339_._3_._peg_._848) and 908339_._3_._peg_._1711 | -
rxn05372_c: 10-methyl-3-oxo-dodecanoyl-ACP:NADP+ oxidoreductase | NADPH + H+ + 10-methyl-3-oxo-dodecanoyl-ACP -> NADP + 10-methyl-3-hydroxy-dodecanoyl-ACP | cytosol | 1.1.1.0 | - | -
rxn05373_c: 10-methyl-3-hydroxy-dodecanoyl-ACP hydro-lyase | 10-methyl-3-hydroxy-dodecanoyl-ACP -> H2O + 10-methyl-trans-dodec-2-enoyl-ACP | cytosol | 4.2.1.0 | - | -